AGORA2 Enterococcus faecalis SF105, a genome-scale metabolic model of Enterococcus faecalis SF105: subsystems with one or two reactions

Benzoate degradation
1. 4-oxalocrotonate tautomerase, EC 5.3.2.6
   2-Hydroxymuconate ⇌ 4-Oxalocrotonate  (cytosol)
   Genes: UM9_RS19940

Aminobenzoate degradation
1. 4-Nitrophenyl phosphate phosphohydrolase, EC 3.1.3.1, 3.1.3.2, 3.1.3.41
   4-nitrophenyl phosphate(2-) + H2O → H+ + phosphate + 4-Hydroxynitrobenzene, p-Nitrophenol  (cytosol)
   Genes: UM9_RS08995

Ascorbate and aldarate metabolism
1. L-ascorbate 6-phosphate lactonase, EC 3.1.1.-
   L-ascorbate-6-phosphate + H2O → 3-keto-L-gulonate-6-phosphate + H+  (cytosol)
   Genes: UM9_RS12360

Beta-alanine metabolism
1. Aspartate 1-Decarboxylase, EC 4.1.1.11, 4.1.1.15
   L-aspartate + H+ → beta-alanine + CO2  (cytosol)
   Genes: 1158658.3.2207.peg

Nucleotide sugar metabolism
1. Glucose-1-Phosphate Thymidylyltransferase, EC 2.7.7.24
   dTTP + D-Glucose 1-phosphate + H+ → dTDP-glucose(2-) + Diphosphate  (cytosol)
   Genes: UM9_RS16905
2. DTDPglucose 4, 6-Dehydratase, EC 4.2.1.46
   dTDP-glucose(2-) → dTDP-4-dehydro-6-deoxy-alpha-D-glucose(2-) + H2O  (cytosol)
   Genes: UM9_RS16805 or UM9_RS16895

Heparan sulfate degradation
1. B-galactosidase (Lactulose)
   H2O + Lactulose → D-Fructose + D-Galactose  (cytosol)
   Genes: 1158658.3.2201_15.peg

tRNA Charging
1. glutamyl-tRNA reductase, EC 1.2.1.70
   L-Glutamyl-tRNA(Glu) + H+ + NADPH → L-Glutamate 1-semialdehyde + NADP+ + tRNA (Glu)  (cytosol)
2. Glutamyl-tRNA synthetase, EC 6.1.1.17
   ATP + L-glutamate + tRNA (Glu) → AMP + L-Glutamyl-tRNA(Glu) + Diphosphate  (cytosol)
   Genes: UM9_RS04370

Tetrahydrobiopterin metabolism
1. GTP Cyclohydrolase I, EC 3.5.4.16
   GTP + H2O → 7,8-dihydroneopterin 3-triphosphate(4-) + Formate + H+  (cytosol)
   Genes: 1158658.3.621_1.peg

Miscellaneous
1. Carboxylic Acid Dissociation, EC 4.2.1.1
   CO2 + H2O ⇌ H+ + Bicarbonate  (cytosol)

Selenoamino acid metabolism
1. Cystathionine Gamma-Lyase, EC 4.4.1.1
   H2O + selenomethionine ⇌ 2-Oxobutanoate + Methaneselenol + Ammonium  (cytosol)
   Genes: 1158658.3.305.peg
2. Selenophosphate Synthase, EC 2.7.9.3
   ATP + H2O + Selenide → AMP + phosphate + Selenophosphate  (cytosol)
   Genes: UM9_RS18235

Biosynthesis of siderophore group nonribosomal peptides
1. isochorismatase, EC 3.3.2.1
   H2O + Isochorismate → 2,3-Dihydro-2,3-dihydroxybenzoate + Pyruvate  (cytosol)
   Genes: UM9_RS08430

Unassigned
1. Oxaloacetate Decarboxylase, EC 1.1.1.38, 1.1.1.40, 4.1.1.-, 4.1.1.3
   H+ + Oxaloacetate → CO2 + Pyruvate  (cytosol)
   Genes: UM9_RS04050 or UM9_RS04090 or UM9_RS04085 or UM9_RS04045
2. ATP:(R)-Glycerate 3-Phosphotransferase Ec:2.7.1.31
   ATP + D-glycerate → 3-Phospho-D-glycerate + ADP + H+  (cytosol)
   Genes: UM9_RS18595

Oxidative phosphorylation
1. Inorganic Diphosphatase, EC 3.6.1.1
   H2O + Diphosphate → H+ + 2 phosphate  (cytosol)
   Genes: UM9_RS14500

Lipoate metabolism
1. RE1944, EC 2.3.1.65
   ATP + Lipoate ⇌ lipoyl-AMP(1-) + Diphosphate  (cytosol)
   Genes: UM9_RS09720 or UM9_RS19360

Lipopolysaccharide biosynthesis
1. dTDP-4-dehydrorhamnose reductase, reversible, EC 1.1.1.133
   dTDP-4-dehydro-6-deoxy-L-mannose(2-) + H+ + NADPH ⇌ dTDP-L-rhamnose + NADP+  (cytosol)
   Genes: UM9_RS16890

Others
1. Peptide-methionine thioredoxin-disulfide S-oxidoreductase
   H2O + Peptide-L-methionine + Oxidized thioredoxin ⇌ Peptide-L-methionine (R)-S-oxide + Reduced thioredoxin  (cytosol)
   Genes: UM9_RS08090

Sulfur metabolism
1. Thioredoxin reductase (EC 1.8.1.9)
   H+ + NADPH + Oxidized thioredoxin ⇌ NADP+ + Reduced thioredoxin  (cytosol)
   Genes: UM9_RS06865 or UM9_RS13505